One subsystem of AGORA2 Bacillus cereus VDM034, a genome-scale metabolic model of Bacillus cereus VDM034, version 2.01: 18 reactions and 42 genes.

1. 3-deoxy-D-arabino-heptulosonate 7-phosphate synthetase, EC 4.1.2.15
   D-Erythrose 4-phosphate + H2O + Phosphoenolpyruvate → 2-Dehydro-3-deoxy-D-arabino-heptonate 7-phosphate + phosphate  (cytosol)
   Genes: unknown gene and IKO_RS11530 and unknown gene

2. 3-dehydroquinate synthase, EC 4.2.3.4
   2-Dehydro-3-deoxy-D-arabino-heptonate 7-phosphate → 3-Dehydroquinate + phosphate  (cytosol)
   Genes: WP_002011826.1 or IKO_RS05070

3. 3-dehydroquinate dehydratase, irreversible, EC 4.2.1.10
   3-Dehydroquinate → 3-Dehydroshikimate + H2O  (cytosol)
   Genes: IKO_RS17210 or WP_002015049.1

4. 3-Dehydroshikimate hydro-lyase, EC 4.2.1.118
   3-Dehydroshikimate → Protocatechuate + H2O  (cytosol)
   Genes: WP_002031414.1

5. shikimate dehydrogenase, EC 1.1.1.25
   3-Dehydroshikimate + H+ + NADPH ⇌ NADP+ + Shikimate  (cytosol)
   Genes: IKO_RS17875 or WP_002015222.1

6. shikimate kinase, EC 2.7.1.71
   ATP + Shikimate → ADP + H+ + Shikimate 5-phosphate  (cytosol)
   Genes: 1053248.3.3594_1.peg

7. 3-phosphoshikimate 1-carboxyvinyltransferase, EC 2.5.1.19
   Phosphoenolpyruvate + Shikimate 5-phosphate ⇌ 5-O-(1-Carboxyvinyl)-3-phosphoshikimate + phosphate  (cytosol)
   Genes: 1053248.3.1030.peg or 1053248.3.2381.peg

8. chorismate synthase, EC 4.2.3.5
   5-O-(1-Carboxyvinyl)-3-phosphoshikimate → chorismate + phosphate  (cytosol)
   Genes: 1053248.3.1026_9.peg or 1053248.3.2384_9.peg

9. chorismate mutase, EC 5.4.99.5
   chorismate → Prephenate  (cytosol)
   Genes: 1053248.3.2385_10.peg or 1053248.3.2710_10.peg or 1053248.3.4021_10.peg or 1053248.3.4022_10.peg

10. L-arogenate aminotransferase
   L-Arogenate + 2-Oxoglutarate ⇌ L-glutamate + Prephenate  (cytosol)
   Genes: WP_002188891.1 or IKO_RS04275

11. Phenylalanine Transaminase, EC 2.6.1.1, 2.6.1.42, 2.6.1.5, 2.6.1.57, 2.6.1.58, 2.6.1.9
   2-Oxoglutarate + L-phenylalanine ⇌ L-glutamate + keto-phenylpyruvate  (cytosol)
   Genes: 1053248.3.1028_17_20.peg or 1053248.3.1028_17_20.peg or 1053248.3.1057_16_21.peg or 1053248.3.1057_16_21.peg or 1053248.3.1443_21.peg or 1053248.3.1998_21.peg or 1053248.3.2007_21.peg or 1053248.3.2075_21.peg or 1053248.3.2134_21.peg or 1053248.3.2383_17_20.peg or 1053248.3.2383_17_20.peg or 1053248.3.2474_21.peg or 1053248.3.3092_21.peg or 1053248.3.3109_21.peg or 1053248.3.4250_21.peg or 1053248.3.5038_21.peg

12. D-Phenylalanine:2-oxoglutarate aminotransferase
   2-Oxoglutarate + D-Phenylalanine ⇌ D-Glutamate + keto-phenylpyruvate  (cytosol)
   Genes: WP_002191188.1 or WP_002189501.1

13. Phenylpyruvate:Oxygen Oxidoreductase (Hydroxylating, Decarboxylating), EC 1.13.11.27
   O2 + keto-phenylpyruvate → 2-Hydroxyphenylacetate + CO2  (cytosol)
   Genes: (WP_000810917.1 or IKO_RS26445) or (WP_000810917.1 or IKO_RS26445)

14. L-arogenate:2-oxoglutarate aminotransferase, EC 2.6.1.57
   L-Arogenate + Oxaloacetate ⇌ L-aspartate + Prephenate  (cytosol)
   Genes: 1053248.3.1028_17_20.peg or 1053248.3.1028_17_20.peg or 1053248.3.1057_16_21.peg or 1053248.3.1057_16_21.peg or 1053248.3.1443_21.peg or 1053248.3.1998_21.peg or 1053248.3.2007_21.peg or 1053248.3.2075_21.peg or 1053248.3.2134_21.peg or 1053248.3.2383_17_20.peg or 1053248.3.2383_17_20.peg or 1053248.3.2474_21.peg or 1053248.3.3092_21.peg or 1053248.3.3109_21.peg or 1053248.3.4250_21.peg or 1053248.3.5038_21.peg

15. prephenate dehydratase, EC 4.2.1.51
   H+ + Prephenate → CO2 + H2O + keto-phenylpyruvate  (cytosol)
   Genes: 1053248.3.3791_13.peg

16. 3,4-dihydroxy-L-phenylalanine:oxygen oxidoreductase (deaminating)
   2 L-dopa ⇌ 2 3-(4-hydroxyphenyl)pyruvate + 2 Ammonium  (cytosol)
   Genes: WP_002140949.1

17. HMR_6802, EC 2.1.1.-
   N-methyltyraminium + S-Adenosyl-L-methionine → Hordenine + S-Adenosyl-L-homocysteine + H+  (cytosol)
   Genes: IKO_RS03470 or WP_002186420.1

18. L-Phenylalanine ammonia-lyase
   L-phenylalanine ⇌ trans-Cinnamate + Ammonium  (cytosol)
   Genes: WP_002190402.1 or IKO_RS14440

Subsystem: Phenylalanine metabolism